Beta-alanine metabolism in Klebsiella pneumoniae subsp pneumoniae Ecl8
Subsystem of AGORA2 Klebsiella pneumoniae subsp pneumoniae Ecl8, a genome-scale metabolic model of Klebsiella pneumoniae subsp pneumoniae Ecl8, version 2.01. It holds 8 reactions and 27 genes.
Reactions are grouped by the subsystem they have in other AGORA2 strains.

1. Aminobutyraldehyde Dehydrogenase, EC 1.2.1.-, 1.2.1.19, 1.2.1.3
   4-Aminobutanal + H2O + NAD+ → 4-Aminobutanoate + 2 H+ + NADH  (cytoplasm)
   Genes: WP_004140136.1 or WP_004224547.1 or WP_002901243.1 or BN373_RS06855 or BN373_RS19095 or WP_004223455.1 or WP_004900022.1 or WP_004899754.1 or WP_004900298.1 or WP_004224125.1 or BN373_RS12285 or BN373_RS12315 or WP_002913227.1 or WP_002920570.1 or BN373_RS02855 or BN373_RS13015 or WP_004224920.1 or BN373_RS14380

2. 4-Aminobutyraldehyde:nad[c]+ oxidoreductase, EC 1.2.1.3
   4-Aminobutanal + H2O + NADP+ ⇌ 4-Aminobutanoate + 2 H+ + NADPH  (cytoplasm)
   Genes: WP_004223455.1 or WP_004900022.1 or WP_004140136.1 or WP_004224547.1 or WP_002901243.1 or BN373_RS19095 or BN373_RS06855 or WP_004224125.1 or WP_004900298.1 or WP_004899754.1

3. Aspartate 1-Decarboxylase, EC 4.1.1.11, 4.1.1.15
   L-aspartate + H+ → beta-alanine + CO2  (cytoplasm)
   Genes: 1226680.3.644.peg

4. beta-Alanyl-N(pai)-methyl-L-histidine hydrolase
   Anserine + H2O ⇌ 3-Methylhistidine + beta-alanine  (cytoplasm)
   Genes: WP_004152060.1

5. N-(D-1-carboxyethyl)-beta-alanine:NAD+ oxidoreductase(beta-alanine-forming)
   beta-Alanopine + H2O + NAD+ ⇌ beta-alanine + H+ + NADH + Pyruvate  (cytoplasm)
   Genes: WP_002888320.1 or BN373_RS21885 or WP_002894255.1

6. N-Acetyl-beta-alanine amidohydrolase
   H2O + N-Acetyl-beta-alanine ⇌ Acetate + beta-alanine  (cytoplasm)
   Genes: BN373_RS18245 or WP_004223668.1

7. beta-Alanyl-CoA cmmonia-lyase
   beta-Alanyl-CoA ⇌ H+ + Ammonium + acryloyl-CoA(4-)  (cytoplasm)
   Genes: BN373_RS00690 or WP_004146283.1

8. Beta-Aminopropion Aldehyde:NAD+ Oxidoreductase
   beta-Aminopropion aldehyde + H2O + NAD+ → beta-alanine + 2 H+ + NADH  (cytoplasm)
   Genes: WP_004223455.1 or WP_004900022.1 or WP_004224547.1 or WP_004140136.1 or BN373_RS06855 or BN373_RS19095 or WP_002901243.1 or WP_004900298.1 or WP_004224125.1 or WP_004899754.1 or BN373_RS14380

Genes: WP_004140136.1, WP_004224547.1, WP_002901243.1, BN373_RS06855, BN373_RS19095, WP_004223455.1, WP_004900022.1, WP_004899754.1, WP_004900298.1, WP_004224125.1, BN373_RS12285, BN373_RS12315, WP_002913227.1, WP_002920570.1, BN373_RS02855, BN373_RS13015, WP_004224920.1, BN373_RS14380, 1226680.3.644.peg, BN373_RS00690, WP_004146283.1, WP_004152060.1, WP_002888320.1, BN373_RS21885, WP_002894255.1, BN373_RS18245, WP_004223668.1